Phenylalanine metabolism in an organism or community that the file does not name
Subsystem of 1496.2543.PATRIC.KEGGprot.bhi (csbl/cdifficile_diet_interactions), a genome-scale metabolic model of an organism or community that the file does not name. It holds 15 reactions and 35 genes.
The model file names no subsystems; reactions are grouped by the subsystem or pathway that their identifiers have in BiGG, VMH, KEGG or MetaCyc, so a group may be only a fragment of its pathway.
Gene identifiers with a prefix, such as cpau:EHF44_05290, appear to be sequence matches in KEGG and can belong to other species.

- Hippurate + H2O ⇌ Glycine + Benzoate in the cytosol. N-Benzoylglycine amidohydrolase (EC 3.5.1.32), encoded by cpau:EHF44_05290 or ngl:RG1141_CH37520 or rjg:CCGE525_33350 or bapi:BBC0122_000750 or roy:G3A56_12125 or sht:KO02_09355 or cjj:CJJ81176_1004 or neo:CYG48_17335 or bage:BADSM9389_38660 or ear:CCG31310 or ngg:RG540_CH38170.
- Caffeoyl-CoA + S-Adenosyl-L-methionine ⇌ Feruloyl-CoA + S-Adenosyl-homocysteine + H+ in the cytosol. Caffeoyl-CoA O-methyltransferase (EC 2.1.1.104), encoded by bce:BC4378.
- (E)-Cinnamate + NADH + H+ ⇌ Phenylpropanoate + NAD in the cytosol. Phenylpropanoate:NAD+ delta2-oxidoreductase (EC 1.3.1.31), encoded by twi:Thewi_0323 or nth:Nther_1022 or tep:TepRe1_1798.
- NADH + O2 + H+ + Phenylpropanoate → cis-3-(3-carboxyethyl)-3,5-cyclohexadiene-1,2-diol + NAD in the cytosol. 3-phenylpropanoate,NADH:oxygen oxidoreductase (2,3-hydroxylating) (EC 1.14.12.19), encoded by mten:GWK48_09685.
- L-Glutamate + Phenylpyruvate ⇌ 2-Oxoglutarate + L-Phenylalanine in the cytosol. Phenylalanine Transaminase (EC 2.6.1.1, 2.6.1.5, 2.6.1.57), encoded by cdf:CD630_15490 or cdc:CD196_2223 or cdc:CD196_2064 or mdv:C5Q96_00430 or cdf:CD630_01070 or pdc:CDIF630_03092 or cdf:CD630_13390 or tep:TepRe1_2041.
- O2 + L-Phenylalanine → 2-Phenylacetamide + H2O + CO2 in the cytosol. L-Phenylalanine:oxygen 2-oxidoreductase (decarboxylating) (EC 1.11.1.21, 1.11.1.7, 1.13.12.9), no gene assigned.
- 2-Phenylacetamide + H2O + H+ ⇌ NH3 + PACT in the cytosol. 2-phenylacetamide amidohydrolase (EC 3.5.1.4), encoded by lagg:B0E33_10030 or fbt:D770_25305.
- ATP + CoA + PACT → Phenylacetyl-CoA + PPi + AMP + 2 H+ in the cytosol. Phenylacetate-Coa Ligase (EC 6.2.1.30), encoded by dwd:DSCW_47150 or dba:Dbac_1405 or dalk:DSCA_28400.
- (3S)-3-Hydroxyadipyl-CoA + NAD ⇌ 3-Oxoadipyl-CoA + NADH + H+ in the cytosol. 3-Hydroxyadipyl-Coa Dehydrogenase (EC 1.1.1.157, 1.1.1.35), encoded by cdf:CD630_10580.
- Acetyl-CoA + Succinyl-CoA ⇌ 3-Oxoadipyl-CoA + CoA in the cytosol. Succinyl-CoA:acetyl-CoA C-acyltransferase (EC 2.3.1.-, 2.3.1.16, 2.3.1.174), no gene assigned.
- NAD + CoA + Acetaldehyde ⇌ NADH + Acetyl-CoA + H+ in the cytosol. Acetaldehyde Dehydrogenase (Acetylating) (EC 1.2.1.10), encoded by cdc:CD196_2753 or cdc:CD196_0353 or cdc:CD196_1792.
- (5Z)-7-carboxy-3-oxohept-5-enoyl-CoA + CoA ⇌ 5-Carboxy-2-pentenoyl-CoA + Acetyl-CoA in the cytosol. 3-oxo-5,6-dehydrosuberyl-CoA thiolase (EC 2.3.1.16), encoded by nfa:NFA_41970.
- 2-Oxepin-2(3H)-ylideneacetyl-CoA → 2-(1,2-Epoxy-1,2-dihydrophenyl)acetyl-CoA in the cytosol. 2-(1,2-Epoxy-1,2-Dihydrophenyl)Acetyl-Coa Isomerase (EC 5.3.3.18), encoded by nfa:NFA_41970.
- NADH + O2 + H+ + (E)-Cinnamate → cis-3-(3-Carboxyethenyl)-3,5-cyclohexadiene-1,2-diol + NAD in the cytosol. trans-Cinnamate,NADH:oxygen oxidoreductase (2,3-hydroxylating) (EC 1.14.12.19), encoded by mten:GWK48_09685.
- O2 + Phenylpyruvate → 2-Hydroxyphenylacetate + CO2 in the cytosol. Phenylpyruvate Dioxygenase (EC 1.13.11.27), encoded by eta:ETA_15010.